Pyruvate metabolism in an organism or community that the file does not name
Subsystem of JX_bin_10_pep (JianfengLiu1/Biohydrogen_GEMs_iMeta), a genome-scale metabolic model of an organism or community that the file does not name. It holds 4 reactions and 3 genes.
The model file names no subsystems; reactions are grouped by the subsystem or pathway that their identifiers have in BiGG, VMH, KEGG or MetaCyc, so a group may be only a fragment of its pathway.

- Acetate + ATP ⇌ Acetyl phosphate + ADP in the cytosol. Acetate kinase (EC 2.7.2.1, 2.7.2.15), encoded by JX_bin_10_GM000986. Rhea 11352, 11353; KEGG R00315; MetaNetX MNXR95269.
- Acetyl-CoA + Phosphate ⇌ Acetyl phosphate + CoA in the cytosol. Phosphotransacetylase (EC 2.3.1.8), no gene assigned. Rhea 19521, 19522; KEGG R00230; MetaNetX MNXR103319.
- ATP [cytosol] + H2O [cytosol] + Sodium [cytosol] → ADP [cytosol] + H+ [cytosol] + Sodium [extracellular space] + Phosphate [cytosol]. Sodium transport out via ABC system (EC 3.6.3.15, 3.6.3.7), encoded by JX_bin_10_GM000697. Rhea 14633, 14634; MetaNetX MNXR101802.
- H+ + Oxaloacetate → CO2 + Pyruvate in the cytosol. Oxaloacetate decarboxylase (EC 1.1.1.38, 1.1.1.40, 4.1.1.3), encoded by JX_bin_10_GM000708. Rhea 15641, 15642; KEGG R00217; MetaNetX MNXR102097.

Genes: JX_bin_10_GM000986, JX_bin_10_GM000697, JX_bin_10_GM000708